Exchange/demand reaction in an organism or community that the file does not name
Subsystem of EColiCore2_deFBA (YannickDuport/rdeFBA-Variability), a genome-scale metabolic model of an organism or community that the file does not name. It holds 2 reactions.
The model file names no subsystems; reactions are grouped by the subsystem or pathway that their identifiers have in BiGG, VMH, KEGG or MetaCyc, so a group may be only a fragment of its pathway.

Boundary reactions, cytosol, leaves the system: 5'-deoxyribose; S-Adenosyl-4-methylthio-2-oxobutanoate.